Pathway: Nicotinate and nicotinamide metabolism - Burkholderia pseudomallei 1026b
KEGG pathway bpz00760
Organism: Burkholderia pseudomallei 1026b (Prokaryotes > Bacteria > Betaproteobacteria > Burkholderia)
The steps and any description are KEGG's general ones. This genome's genes are matched to them by orthology.
Only part of this genome's gene assignments is listed here.
Class: Metabolism > Metabolism of cofactors and vitamins

[NAD biosynthesis, aspartate => quinolinate => NAD (module M00115, complete in this genome)]
(1) L-Aspartate => Iminoaspartate. L-Aspartate + Oxygen <=> Iminoaspartate + Hydrogen peroxide (R00481, EC 1.4.3.16). Catalysed by L-aspartate oxidase: nadB (BP1026B_I2626). Alternatively: L-Aspartate + NAD+ <=> Iminoaspartate + NADH + H+ (R07410, EC 1.4.1.21). Catalysed by aspartate dehydrogenase: BP1026B_II0990. Alternatively: L-Aspartate + NADP+ <=> Iminoaspartate + NADPH + H+ (R07407, EC 1.4.1.21). Catalysed by aspartate dehydrogenase: BP1026B_II0990.
(2) Iminoaspartate => Quinolinate. Quinolinate + 2 H2O + Orthophosphate <=> Iminoaspartate + Glycerone phosphate (R04292, EC 2.5.1.72). Catalysed by quinolinate synthase: nadA (BP1026B_I2628).
(3) Quinolinate => Nicotinate D-ribonucleotide. Nicotinate D-ribonucleotide + Diphosphate + CO2 <=> Quinolinate + 5-Phospho-alpha-D-ribose 1-diphosphate (R03348, EC 2.4.2.19). Catalysed by nicotinate-nucleotide pyrophosphorylase (carboxylating): nadC (BP1026B_I2627).
(4) Nicotinate D-ribonucleotide <=> Deamino-NAD+. ATP + Nicotinate D-ribonucleotide <=> Diphosphate + Deamino-NAD+ (R03005, EC 2.7.7.18). Catalysed by nicotinate-nucleotide adenylyltransferase: BP1026B_I2394.
(5) Deamino-NAD+ => NAD+. ATP + Deamino-NAD+ + Ammonia <=> AMP + Diphosphate + NAD+ (R00189, EC 6.3.1.5). Catalysed by NAD+ synthase: BP1026B_II1574. Alternatively: ATP + Deamino-NAD+ + L-Glutamine + H2O <=> AMP + Diphosphate + NAD+ + L-Glutamate (R00257, EC 6.3.5.1). Catalysed by NAD+ synthase (glutamine-hydrolysing): nadE (BP1026B_I2515).

[Further reactions]
Succinate semialdehyde => Succinate. Succinate semialdehyde + NAD+ + H2O <=> Succinate + NADH + H+ (R00713, EC 1.2.1.16). Catalysed by succinate-semialdehyde dehydrogenase / glutarate-semialdehyde dehydrogenase: gabD (BP1026B_I1599), BP1026B_II0307.
Succinate semialdehyde => Succinate. Succinate semialdehyde + NADP+ + H2O <=> Succinate + NADPH + H+ (R00714, EC 1.2.1.16, 1.2.1.79). Catalysed by succinate-semialdehyde dehydrogenase / glutarate-semialdehyde dehydrogenase: gabD, BP1026B_II0307.
Nicotinate D-ribonucleotide <=> Nicotinate. Nicotinate D-ribonucleotide + Diphosphate + ADP + Orthophosphate <=> Nicotinate + 5-Phospho-alpha-D-ribose 1-diphosphate + ATP + H2O + H+ (R01724, EC 6.3.4.21). Catalysed by nicotinate phosphoribosyltransferase: BP1026B_I0853, BP1026B_I2804.
Nicotinate D-ribonucleotide => Nicotinate D-ribonucleoside. Nicotinate D-ribonucleotide + H2O <=> Nicotinate D-ribonucleoside + Orthophosphate (R03346, EC 3.1.3.5). Catalysed by 5'/3'-nucleotidase: surE (BP1026B_I1436).
Nicotinamide => Nicotinate. Nicotinamide + H2O <=> Nicotinate + Ammonia (R01268, EC 3.5.1.19). Catalysed by nicotinamidase/pyrazinamidase: BP1026B_I1360.
Nicotinamide D-ribonucleotide <=> NAD+. ATP + Nicotinamide D-ribonucleotide <=> Diphosphate + NAD+ (R00137, EC 2.7.7.18). Catalysed by nicotinate-nucleotide adenylyltransferase: BP1026B_I2394.
NAD+ => NADP+. ATP + NAD+ <=> ADP + NADP+ (R00104, EC 2.7.1.23). Catalysed by NAD+ kinase: ppnK (BP1026B_I0478).
NAD+ <=> NADP+. NADPH + NAD+ + H+ <=> NADP+ + NADH + H+ (R13176, EC 7.1.1.1). Catalysed by proton-translocating NAD(P)+ transhydrogenase subunit alpha: pntAA (BP1026B_I0423), pntAB (BP1026B_I0426); proton-translocating NAD(P)+ transhydrogenase subunit beta: pntB (BP1026B_I0425).
Nicotinamide D-ribonucleotide => Nicotinate D-ribonucleotide. Nicotinamide D-ribonucleotide + H2O <=> Nicotinate D-ribonucleotide + Ammonia (R02322, EC 3.5.1.42). Catalysed by nicotinamide-nucleotide amidase: BP1026B_I0347.
Nicotinamide D-ribonucleotide => Nicotinamide-beta-riboside. Nicotinamide D-ribonucleotide + H2O <=> Nicotinamide-beta-riboside + Orthophosphate (R02323, EC 3.1.3.5). Catalysed by 5'/3'-nucleotidase: surE.

[Modules complete in this genome]
NAD biosynthesis, aspartate => quinolinate => NAD (M00115)
